AGORA2 Escherichia coli KTE78: Squalene and cholesterol synthesis
Organism: Escherichia coli KTE78
4 reactions and 7 genes.

- (R)-5-Diphosphomevalonate + ATP => ADP + Carbon dioxide + Isopentenyl diphosphate + hydrogenphosphate in the cytosol. Diphosphomevalonate Decarboxylase, Cytosol, encoded by WP_000137657.1.
- Isopentenyl diphosphate <=> Dimethylallyl diphosphate in the cytosol. Isopentenyl-Diphosphate D-Isomerase (EC 5.3.3.2), encoded by WP_001192809.1 or A1US_RS06020.
- Farnesyl diphosphate <=> alpha-Farnesene + Diphosphate in the cytosol. (2E,6E)-farnesyl-diphosphate diphosphate-lyase(alpha-farnesene-forming), encoded by A1US_RS08585 or WP_001590440.1.
- ATP + (R)-mevalonate => (R)-5-phosphonatomevalonate(3-) + ADP + proton in the cytosol. Mevalonate Kinase (ATP) Cytosol, encoded by A1US_RS08485 or WP_001219295.1.